A KEGG organism pathway
Organism: Corynebacterium choanae (Prokaryotes > Bacteria > Actinomycetota > Corynebacterium)
The steps and any description are KEGG's general ones. This genome's genes are matched to them by orthology.

## Reactions
- 2-Oxo-2,3-dihydrofuran-5-acetate => 3-Oxoadipate. 2-Oxo-2,3-dihydrofuran-5-acetate + H2O <=> 3-Oxoadipate (R02991, EC 3.1.1.24). Catalysed by 3-oxoadipate enol-lactonase: catD (CCHOA_03785).

The pathway described above: Degradation of aromatic compounds - Corynebacterium choanae
KEGG pathway ccho01220
Class: Pathway map
